One subsystem of AGORA2 Blautia nov ERR2230072, a genome-scale metabolic model of Blautia nov ERR2230072, version 2.01: 8 reactions and 7 genes.

1. acyl-carrier protein synthase, EC 2.7.8.7
   apoprotein + CoA → acyl carrier protein + H+ + adenosine 3,5-bismonophosphate(4-)  (cytosol)

2. 2 dehydropantoate 2 reductase, EC 1.1.1.169
   2-Dehydropantoate + H+ + NADPH ⇌ NADP+ + (R)-Pantoate  (cytosol)
   Genes: ERR2230072.contigs.RAST.CDS.132 or (ERR2230072.contigs.RAST.CDS.870 or ERR2230072.contigs.RAST.CDS.625)

3. Pantothenate Kinase, EC 2.7.1.33
   ATP + (R)-Pantothenate → D-4-Phosphopantothenate + ADP + H+  (cytosol)
   Genes: ERR2230072.contigs.RAST.CDS.2089

4. Phosphopantothenate-Cysteine Ligase, EC 6.3.2.-, 6.3.2.5
   D-4-Phosphopantothenate + ATP + L-cysteine → N-((R)-4-Phosphopantothenoyl)-L-cysteine + AMP + H+ + Diphosphate  (cytosol)
   Genes: ERR2230072.contigs.RAST.CDS.2091

5. Phosphopantothenoylcysteine Decarboxylase, EC 4.1.1.36
   N-((R)-4-Phosphopantothenoyl)-L-cysteine + H+ → CO2 + Pantetheine 4-phosphate  (cytosol)
   Genes: ERR2230072.contigs.RAST.CDS.2091 and ERR2230072.contigs.RAST.CDS.2091

6. Phosphopantetheine Adenylyltransferase (Ec 2.7.7.3)
   ATP + H+ + Pantetheine 4-phosphate → Dephospho-CoA + Diphosphate  (cytosol)
   Genes: ERR2230072.contigs.RAST.CDS.3273

7. Dephospho Coenzyme A Kinase, EC 2.7.1.24
   ATP + Dephospho-CoA → ADP + CoA + H+  (cytosol)
   Genes: ERR2230072.contigs.RAST.CDS.3139

8. (R)-4-Phosphopantothenate:L-Cysteine Ligase Ec:6.3.2.5
   D-4-Phosphopantothenate + CTP + L-cysteine → N-((R)-4-Phosphopantothenoyl)-L-cysteine + CMP + H+ + Diphosphate  (cytosol)
   Genes: ERR2230072.contigs.RAST.CDS.2091

Subsystem: CoA synthesis